A KEGG organism pathway
Organism: Abyssalbus ytuae (Prokaryotes > Bacteria > Bacteroidota > Abyssalbus)
Derived from the reference map by orthology, which does not show that the pathway is active here.

Reaction sequence 1
1) Pyruvate => (S)-2-Acetolactate. (S)-2-Acetolactate + CO2 <=> 2 Pyruvate (R00226, EC 2.2.1.6). Catalysed by acetolactate synthase I/II/III large subunit: ilvB (MQE35_00045); acetolactate synthase I/III small subunit: ilvN (MQE35_00040).
2) (S)-2-Acetolactate <=> 3-Hydroxy-3-methyl-2-oxobutanoic acid (R05071, EC 1.1.1.86). Catalysed by ketol-acid reductoisomerase: ilvC (MQE35_00035).
3) 3-Hydroxy-3-methyl-2-oxobutanoic acid => (R)-2,3-Dihydroxy-3-methylbutanoate. (R)-2,3-Dihydroxy-3-methylbutanoate + NADP+ <=> 3-Hydroxy-3-methyl-2-oxobutanoic acid + NADPH + H+ (R04440, EC 1.1.1.86). Catalysed by ketol-acid reductoisomerase: ilvC.
  Alternative to steps 2-3: (S)-2-Acetolactate => (R)-2,3-Dihydroxy-3-methylbutanoate. (R)-2,3-Dihydroxy-3-methylbutanoate + NADP+ <=> (S)-2-Acetolactate + NADPH + H+ (R04439, EC 1.1.1.86). Catalysed by ketol-acid reductoisomerase: ilvC.
4) (R)-2,3-Dihydroxy-3-methylbutanoate => 3-Methyl-2-oxobutanoic acid. (R)-2,3-Dihydroxy-3-methylbutanoate <=> 3-Methyl-2-oxobutanoic acid + H2O (R04441, EC 4.2.1.9). Catalysed by dihydroxy-acid dehydratase: ilvD (MQE35_00050).
5) 3-Methyl-2-oxobutanoic acid <=> L-Valine. L-Valine + 2-Oxoglutarate <=> 3-Methyl-2-oxobutanoic acid + L-Glutamate (R01214, EC 2.6.1.42). Catalysed by branched-chain amino acid aminotransferase: MQE35_00745, MQE35_03300.
6) New starting compound: 2-Oxobutanoate => (S)-2-Aceto-2-hydroxybutanoate. Pyruvate + 2-Oxobutanoate <=> (S)-2-Aceto-2-hydroxybutanoate + CO2 (R08648, EC 2.2.1.6). Catalysed by acetolactate synthase I/II/III large subunit: ilvB; acetolactate synthase I/III small subunit: ilvN.
7) (S)-2-Aceto-2-hydroxybutanoate <=> (R)-3-Hydroxy-3-methyl-2-oxopentanoate (R05069, EC 1.1.1.86). Catalysed by ketol-acid reductoisomerase: ilvC.
8) (R)-3-Hydroxy-3-methyl-2-oxopentanoate => (R)-2,3-Dihydroxy-3-methylpentanoate. (R)-2,3-Dihydroxy-3-methylpentanoate + NADP+ <=> (R)-3-Hydroxy-3-methyl-2-oxopentanoate + NADPH + H+ (R05068, EC 1.1.1.86). Catalysed by ketol-acid reductoisomerase: ilvC.
9) (R)-2,3-Dihydroxy-3-methylpentanoate => (S)-3-Methyl-2-oxopentanoic acid. (R)-2,3-Dihydroxy-3-methylpentanoate <=> (S)-3-Methyl-2-oxopentanoic acid + H2O (R05070, EC 4.2.1.9). Catalysed by dihydroxy-acid dehydratase: ilvD.
10) (S)-3-Methyl-2-oxopentanoic acid <=> L-Isoleucine. L-Isoleucine + 2-Oxoglutarate <=> (S)-3-Methyl-2-oxopentanoic acid + L-Glutamate (R02199, EC 2.6.1.42). Catalysed by branched-chain amino acid aminotransferase: MQE35_00745, MQE35_03300.

Reaction sequence 2
1) L-Aspartate => 4-Phospho-L-aspartate. ATP + L-Aspartate <=> ADP + 4-Phospho-L-aspartate (R00480, EC 2.7.2.4). Catalysed by aspartate kinase: MQE35_10530; bifunctional aspartokinase / homoserine dehydrogenase 1: thrA (MQE35_06035), thrA (MQE35_16045).
2) 4-Phospho-L-aspartate => L-Aspartate 4-semialdehyde. L-Aspartate 4-semialdehyde + Orthophosphate + NADP+ <=> 4-Phospho-L-aspartate + NADPH + H+ (R02291, EC 1.2.1.11). Catalysed by aspartate-semialdehyde dehydrogenase: MQE35_08265.
3) L-Aspartate 4-semialdehyde => (2S,4S)-4-Hydroxy-2,3,4,5-tetrahydrodipicolinate. L-Aspartate 4-semialdehyde + Pyruvate <=> (2S,4S)-4-Hydroxy-2,3,4,5-tetrahydrodipicolinate + H2O (R10147, EC 4.3.3.7). Catalysed by 4-hydroxy-tetrahydrodipicolinate synthase: dapA (MQE35_18310).
4) (2S,4S)-4-Hydroxy-2,3,4,5-tetrahydrodipicolinate => 2,3,4,5-Tetrahydrodipicolinate. 2,3,4,5-Tetrahydrodipicolinate + NAD+ + H2O <=> (2S,4S)-4-Hydroxy-2,3,4,5-tetrahydrodipicolinate + NADH + H+ (R04198, EC 1.17.1.8). Catalysed by 4-hydroxy-tetrahydrodipicolinate reductase: dapB (MQE35_14390). Alternatively: 2,3,4,5-Tetrahydrodipicolinate + NADP+ + H2O <=> (2S,4S)-4-Hydroxy-2,3,4,5-tetrahydrodipicolinate + NADPH + H+ (R04199, EC 1.17.1.8). Catalysed by 4-hydroxy-tetrahydrodipicolinate reductase: dapB.
5) 2,3,4,5-Tetrahydrodipicolinate => LL-2,6-Diaminoheptanedioate. LL-2,6-Diaminoheptanedioate + 2-Oxoglutarate <=> 2,3,4,5-Tetrahydrodipicolinate + L-Glutamate + H2O (R07613, EC 2.6.1.83). Catalysed by LL-diaminopimelate aminotransferase: MQE35_05965.
6) LL-2,6-Diaminoheptanedioate <=> meso-2,6-Diaminoheptanedioate (R02735, EC 5.1.1.7). Catalysed by diaminopimelate epimerase: dapF (MQE35_16330).
7) meso-2,6-Diaminoheptanedioate => L-Lysine. meso-2,6-Diaminoheptanedioate <=> L-Lysine + CO2 (R00451, EC 4.1.1.20). Catalysed by diaminopimelate decarboxylase: lysA (MQE35_15030).

Reaction sequence 3
1) 5-Phospho-alpha-D-ribose 1-diphosphate => 1-(5-Phospho-D-ribosyl)-ATP. 1-(5-Phospho-D-ribosyl)-ATP + Diphosphate <=> ATP + 5-Phospho-alpha-D-ribose 1-diphosphate (R01071, EC 2.4.2.17). Catalysed by ATP phosphoribosyltransferase: hisG (MQE35_16910).
2) 1-(5-Phospho-D-ribosyl)-ATP => Phosphoribosyl-AMP. 1-(5-Phospho-D-ribosyl)-ATP + H2O <=> Phosphoribosyl-AMP + Diphosphate (R04035, EC 3.6.1.31). Catalysed by phosphoribosyl-AMP cyclohydrolase / phosphoribosyl-ATP pyrophosphohydrolase: hisIE (MQE35_16955).
3) Phosphoribosyl-AMP => 5-(5-Phospho-D-ribosylaminoformimino)-1-(5-phosphoribosyl)-imidazole-4-carboxamide. Phosphoribosyl-AMP + H2O <=> 5-(5-Phospho-D-ribosylaminoformimino)-1-(5-phosphoribosyl)-imidazole-4-carboxamide (R04037, EC 3.5.4.19). Catalysed by phosphoribosyl-AMP cyclohydrolase / phosphoribosyl-ATP pyrophosphohydrolase: hisIE.
4) 5-(5-Phospho-D-ribosylaminoformimino)-1-(5-phosphoribosyl)-imidazole-4-carboxamide <=> N-(5'-Phospho-D-1'-ribulosylformimino)-5-amino-1-(5''-phospho-D-ribosyl)-4-imidazolecarboxamide (R04640, EC 5.3.1.16). Catalysed by phosphoribosylformimino-5-aminoimidazole carboxamide ribotide isomerase: hisA (MQE35_16945).
5) N-(5'-Phospho-D-1'-ribulosylformimino)-5-amino-1-(5''-phospho-D-ribosyl)-4-imidazolecarboxamide => D-erythro-1-(Imidazol-4-yl)glycerol 3-phosphate. N-(5'-Phospho-D-1'-ribulosylformimino)-5-amino-1-(5''-phospho-D-ribosyl)-4-imidazolecarboxamide + L-Glutamine <=> D-erythro-1-(Imidazol-4-yl)glycerol 3-phosphate + 1-(5'-Phosphoribosyl)-5-amino-4-imidazolecarboxamide + L-Glutamate (R04558, EC 4.3.2.10). Catalysed by imidazole glycerol-phosphate synthase subunit HisF: hisF (MQE35_16950); imidazole glycerol-phosphate synthase subunit HisH: hisH (MQE35_16940).
6) D-erythro-1-(Imidazol-4-yl)glycerol 3-phosphate => 3-(Imidazol-4-yl)-2-oxopropyl phosphate. D-erythro-1-(Imidazol-4-yl)glycerol 3-phosphate <=> 3-(Imidazol-4-yl)-2-oxopropyl phosphate + H2O (R03457, EC 4.2.1.19). Catalysed by imidazoleglycerol-phosphate dehydratase / histidinol-phosphatase: hisB (MQE35_16935).
7) 3-(Imidazol-4-yl)-2-oxopropyl phosphate => L-Histidinol phosphate. L-Histidinol phosphate + 2-Oxoglutarate <=> 3-(Imidazol-4-yl)-2-oxopropyl phosphate + L-Glutamate (R03243, EC 2.6.1.9). Catalysed by histidinol-phosphate aminotransferase: hisC (MQE35_16930).
8) L-Histidinol phosphate => L-Histidinol. L-Histidinol phosphate + H2O <=> L-Histidinol + Orthophosphate (R03013, EC 3.1.3.15). Catalysed by imidazoleglycerol-phosphate dehydratase / histidinol-phosphatase: hisB.
9) L-Histidinol => L-Histidinal. L-Histidinol + NAD+ <=> L-Histidinal + NADH + H+ (R03012, EC 1.1.1.23). Catalysed by histidinol dehydrogenase: hisD (MQE35_16920).
10) L-Histidinal => L-Histidine. L-Histidinal + H2O + NAD+ <=> L-Histidine + NADH + H+ (R01163, EC 1.1.1.23). Catalysed by histidinol dehydrogenase: hisD.

Reaction sequence 4
1) Chorismate => Anthranilate. Chorismate + Ammonia <=> Anthranilate + Pyruvate + H2O (R00985, EC 4.1.3.27). Catalysed by anthranilate synthase component I: MQE35_14015; anthranilate synthase component II: MQE35_14010. Alternatively: Chorismate + L-Glutamine <=> Anthranilate + Pyruvate + L-Glutamate (R00986, EC 4.1.3.27). Catalysed by anthranilate synthase component I: MQE35_14015; anthranilate synthase component II: MQE35_14010.
2) Anthranilate => N-(5-Phospho-D-ribosyl)anthranilate. N-(5-Phospho-D-ribosyl)anthranilate + Diphosphate <=> Anthranilate + 5-Phospho-alpha-D-ribose 1-diphosphate (R01073, EC 2.4.2.18). Catalysed by anthranilate phosphoribosyltransferase: trpD (MQE35_14005).
3) N-(5-Phospho-D-ribosyl)anthranilate <=> 1-(2-Carboxyphenylamino)-1-deoxy-D-ribulose 5-phosphate (R03509, EC 5.3.1.24). Catalysed by phosphoribosylanthranilate isomerase: MQE35_13995.
4) 1-(2-Carboxyphenylamino)-1-deoxy-D-ribulose 5-phosphate => Indoleglycerol phosphate. 1-(2-Carboxyphenylamino)-1-deoxy-D-ribulose 5-phosphate <=> Indoleglycerol phosphate + CO2 + H2O (R03508, EC 4.1.1.48). Catalysed by indole-3-glycerol phosphate synthase: trpC (MQE35_14000).
5) Indoleglycerol phosphate => L-Tryptophan. L-Serine + Indoleglycerol phosphate <=> L-Tryptophan + D-Glyceraldehyde 3-phosphate + H2O (R02722, EC 4.2.1.20). Catalysed by tryptophan synthase alpha chain: trpA (MQE35_13985); tryptophan synthase beta chain: trpB (MQE35_13990).

Reaction sequence 5
1) Glycerone phosphate <=> D-Glyceraldehyde 3-phosphate. D-Glyceraldehyde 3-phosphate <=> Glycerone phosphate (R01015, EC 5.3.1.1). Catalysed by triosephosphate isomerase (TIM): tpiA (MQE35_12555).
2) D-Glyceraldehyde 3-phosphate <=> 3-Phospho-D-glyceroyl phosphate. D-Glyceraldehyde 3-phosphate + Orthophosphate + NAD+ <=> 3-Phospho-D-glyceroyl phosphate + NADH + H+ (R01061, EC 1.2.1.12). Catalysed by glyceraldehyde 3-phosphate dehydrogenase (phosphorylating): gap (MQE35_02295), MQE35_09970, gap (MQE35_15640).
3) 3-Phospho-D-glyceroyl phosphate <=> 3-Phospho-D-glycerate. ATP + 3-Phospho-D-glycerate <=> ADP + 3-Phospho-D-glyceroyl phosphate (R01512, EC 2.7.2.3). Catalysed by phosphoglycerate kinase: MQE35_08870.
4) 3-Phospho-D-glycerate <=> 2-Phospho-D-glycerate. 2-Phospho-D-glycerate <=> 3-Phospho-D-glycerate (R01518, EC 5.4.2.12). Catalysed by 2,3-bisphosphoglycerate-independent phosphoglycerate mutase: gpmI (MQE35_03390).
5) 2-Phospho-D-glycerate <=> Phosphoenolpyruvate. 2-Phospho-D-glycerate <=> Phosphoenolpyruvate + H2O (R00658, EC 4.2.1.11). Catalysed by enolase 1/2/3: eno (MQE35_11780).
6) Phosphoenolpyruvate => Pyruvate. ATP + Pyruvate <=> ADP + Phosphoenolpyruvate (R00200, EC 2.7.1.40). Catalysed by pyruvate kinase: pyk (MQE35_08085), MQE35_13965.

Reaction sequence 6
1) L-Aspartate => 4-Phospho-L-aspartate. Reaction R00480 (MQE35_10530, thrA), as in step 1 of reaction sequence 2.
2) 4-Phospho-L-aspartate => L-Aspartate 4-semialdehyde. Reaction R02291 (MQE35_08265), as in step 2 of reaction sequence 2.
3) L-Aspartate 4-semialdehyde => L-Homoserine. L-Homoserine + NAD+ <=> L-Aspartate 4-semialdehyde + NADH + H+ (R01773, EC 1.1.1.3). Catalysed by bifunctional aspartokinase / homoserine dehydrogenase 1: thrA. Alternatively: L-Homoserine + NADP+ <=> L-Aspartate 4-semialdehyde + NADPH + H+ (R01775, EC 1.1.1.3). Catalysed by bifunctional aspartokinase / homoserine dehydrogenase 1: thrA.
4) L-Homoserine => O-Phospho-L-homoserine. ATP + L-Homoserine <=> ADP + O-Phospho-L-homoserine (R01771, EC 2.7.1.39). Catalysed by homoserine kinase: MQE35_16050.
5) O-Phospho-L-homoserine => L-Threonine. O-Phospho-L-homoserine + H2O <=> L-Threonine + Orthophosphate (R01466, EC 4.2.3.1). Catalysed by threonine synthase: thrC (MQE35_16055).

Reaction sequence 7
1) D-Fructose 6-phosphate + D-Glyceraldehyde 3-phosphate <=> D-Erythrose 4-phosphate + D-Xylulose 5-phosphate (R01067, EC 2.2.1.1). Catalysed by transketolase: MQE35_03100, MQE35_03110.
2) D-Erythrose 4-phosphate + D-Fructose 6-phosphate <=> Sedoheptulose 7-phosphate + D-Glyceraldehyde 3-phosphate. Sedoheptulose 7-phosphate + D-Glyceraldehyde 3-phosphate <=> D-Erythrose 4-phosphate + D-Fructose 6-phosphate (R08575, EC 2.2.1.2). Catalysed by transaldolase: fsa (MQE35_14580).
3) Sedoheptulose 7-phosphate + D-Glyceraldehyde 3-phosphate <=> D-Ribose 5-phosphate + D-Xylulose 5-phosphate (R01641, EC 2.2.1.1). Catalysed by transketolase: MQE35_03100, MQE35_03110.
4) D-Xylulose 5-phosphate <=> D-Ribulose 5-phosphate. D-Ribulose 5-phosphate <=> D-Xylulose 5-phosphate (R01529, EC 5.1.3.1). Catalysed by ribulose-phosphate 3-epimerase: rpe (MQE35_13830).
5) D-Ribulose 5-phosphate <=> D-Ribose 5-phosphate. D-Ribose 5-phosphate <=> D-Ribulose 5-phosphate (R01056, EC 5.3.1.6). Catalysed by ribose 5-phosphate isomerase B: rpiB (MQE35_08470).

Reaction sequence 8
1) Pyruvate => (R)-2-Methylmalate. Acetyl-CoA + Pyruvate + H2O <=> (R)-2-Methylmalate + CoA (R07399, EC 2.3.3.21). Catalysed by (R)-citramalate synthase: MQE35_17975.
2) (R)-2-Methylmalate => 2-Methylmaleate. (R)-2-Methylmalate <=> 2-Methylmaleate + H2O (R03896, EC 4.2.1.35). Catalysed by 3-isopropylmalate/(R)-2-methylmalate dehydratase large subunit: leuC (MQE35_17985); 3-isopropylmalate/(R)-2-methylmalate dehydratase small subunit: leuD (MQE35_17980).
3) 2-Methylmaleate => D-erythro-3-Methylmalate. 2-Methylmaleate + H2O <=> D-erythro-3-Methylmalate (R03898, EC 4.2.1.35). Catalysed by 3-isopropylmalate/(R)-2-methylmalate dehydratase large subunit: leuC; 3-isopropylmalate/(R)-2-methylmalate dehydratase small subunit: leuD.
4) D-erythro-3-Methylmalate => 2-Oxobutanoate. 2-Oxobutanoate + CO2 + NADH + H+ <=> D-erythro-3-Methylmalate + NAD+ (R00994, EC 1.1.1.85). Catalysed by 3-isopropylmalate dehydrogenase: leuB (MQE35_16350), leuB (MQE35_17970).

Reaction sequence 9
1) Oxaloacetate + Acetyl-CoA => Citrate. Citrate + CoA <=> Acetyl-CoA + H2O + Oxaloacetate (R00351, EC 2.3.3.1). Catalysed by citrate synthase: MQE35_11790.
2) Citrate => Isocitrate. Citrate <=> cis-Aconitate + H2O (R01325, EC 4.2.1.3). Catalysed by aconitate hydratase A / 2-methylisocitrate dehydratase: MQE35_03195. Then: Isocitrate <=> cis-Aconitate + H2O (R01900, EC 4.2.1.3). Catalysed by aconitate hydratase A / 2-methylisocitrate dehydratase: MQE35_03195. Alternatively: Citrate <=> Isocitrate (R01324, EC 4.2.1.3). Catalysed by aconitate hydratase A / 2-methylisocitrate dehydratase: MQE35_03195.
3) Isocitrate => 2-Oxoglutarate. Isocitrate + NADP+ <=> Oxalosuccinate + NADPH + H+ (R01899, EC 1.1.1.42). Catalysed by isocitrate dehydrogenase: MQE35_16305. Then: Oxalosuccinate <=> 2-Oxoglutarate + CO2 (R00268, EC 1.1.1.42). Catalysed by isocitrate dehydrogenase: MQE35_16305. Alternatively: Isocitrate + NADP+ <=> 2-Oxoglutarate + CO2 + NADPH + H+ (R00267, EC 1.1.1.42). Catalysed by isocitrate dehydrogenase: MQE35_16305.

Reaction sequence 10 (genes listed for only part of it)
1) L-Aspartate => 4-Phospho-L-aspartate. Reaction R00480 (MQE35_10530, thrA), as in step 1 of reaction sequence 2.
2) 4-Phospho-L-aspartate => L-Aspartate 4-semialdehyde. Reaction R02291 (MQE35_08265), as in step 2 of reaction sequence 2.
3) L-Aspartate 4-semialdehyde => (2S,4S)-4-Hydroxy-2,3,4,5-tetrahydrodipicolinate. Reaction R10147 (dapA), as in step 3 of reaction sequence 2.
4) (2S,4S)-4-Hydroxy-2,3,4,5-tetrahydrodipicolinate => 2,3,4,5-Tetrahydrodipicolinate. Reaction R04198 (dapB), as in step 4 of reaction sequence 2. Alternatively: Reaction R04199 (dapB), as in step 4 of reaction sequence 2.
5) 2,3,4,5-Tetrahydrodipicolinate => N-Succinyl-2-L-amino-6-oxoheptanedioate. Succinyl-CoA + 2,3,4,5-Tetrahydrodipicolinate + H2O <=> CoA + N-Succinyl-2-L-amino-6-oxoheptanedioate (R04365, EC 2.3.1.117). Catalysed by 2,3,4,5-tetrahydropyridine-2,6-dicarboxylate N-succinyltransferase: MQE35_02940.
6) N-Succinyl-2-L-amino-6-oxoheptanedioate => N-Succinyl-LL-2,6-diaminoheptanedioate. N-Succinyl-LL-2,6-diaminoheptanedioate + 2-Oxoglutarate <=> N-Succinyl-2-L-amino-6-oxoheptanedioate + L-Glutamate (R04475, EC 2.6.1.17). Catalysed by acetylornithine/N-succinyldiaminopimelate aminotransferase: MQE35_00215, MQE35_02510.
7) N-Succinyl-LL-2,6-diaminoheptanedioate => LL-2,6-Diaminoheptanedioate. Reaction R02734. No gene is listed for this step.
8) LL-2,6-Diaminoheptanedioate => meso-2,6-Diaminoheptanedioate. Reaction R02735 (dapF), as in step 6 of reaction sequence 2.
9) meso-2,6-Diaminoheptanedioate => L-Lysine. Reaction R00451 (lysA), as in step 7 of reaction sequence 2.

Reaction sequence 11 (genes listed for only part of it)
1) L-Aspartate => 4-Phospho-L-aspartate. Reaction R00480 (MQE35_10530, thrA), as in step 1 of reaction sequence 2.
2) 4-Phospho-L-aspartate => L-Aspartate 4-semialdehyde. Reaction R02291 (MQE35_08265), as in step 2 of reaction sequence 2.
3) L-Aspartate 4-semialdehyde => L-Homoserine. Reaction R01773 (thrA), as in step 3 of reaction sequence 6. Alternatively: Reaction R01775 (thrA), as in step 3 of reaction sequence 6.
4) L-Homoserine => O-Succinyl-L-homoserine. Reaction R01777. No gene is listed for this step.
5) O-Succinyl-L-homoserine => L-Cystathionine. Reaction R03260. No gene is listed for this step.
6) From the product of step 3: L-Homoserine => O-Phospho-L-homoserine. Reaction R01771 (MQE35_16050), as in step 4 of reaction sequence 6.
7) O-Phospho-L-homoserine => L-Cystathionine. Reaction R13363. No gene is listed for this step.
8) L-Cystathionine => L-Homocysteine. Reaction R01286. No gene is listed for this step.
9) L-Homocysteine => L-Methionine. 5-Methyltetrahydrofolate + L-Homocysteine <=> Tetrahydrofolate + L-Methionine (R00946, EC 2.1.1.13). Catalysed by 5-methyltetrahydrofolate--homocysteine methyltransferase: metH (MQE35_06010). Alternatively: 5-Methyltetrahydropteroyltri-L-glutamate + L-Homocysteine <=> Tetrahydropteroyltri-L-glutamate + L-Methionine (R04405, EC 2.1.1.14). Catalysed by 5-methyltetrahydropteroyltriglutamate--homocysteine methyltransferase: metE (MQE35_08075).

Reaction sequence 12 (genes listed for only part of it)
1) L-Glutamate => N-Acetyl-L-glutamate. Reaction R00259. No gene is listed for this step.
2) N-Acetyl-L-glutamate => N-Acetyl-L-glutamate 5-phosphate. ATP + N-Acetyl-L-glutamate <=> ADP + N-Acetyl-L-glutamate 5-phosphate (R02649, EC 2.7.2.8). Catalysed by acetylglutamate kinase: argB (MQE35_00230).
3) N-Acetyl-L-glutamate 5-phosphate => N-Acetyl-L-glutamate 5-semialdehyde. N-Acetyl-L-glutamate 5-semialdehyde + Orthophosphate + NADP+ <=> N-Acetyl-L-glutamate 5-phosphate + NADPH + H+ (R03443, EC 1.2.1.38). Catalysed by N-acetyl-gamma-glutamyl-phosphate reductase: argC (MQE35_00210).
4) N-Acetyl-L-glutamate 5-semialdehyde => N-Acetylornithine. N-Acetylornithine + 2-Oxoglutarate <=> N-Acetyl-L-glutamate 5-semialdehyde + L-Glutamate (R02283, EC 2.6.1.11). Catalysed by acetylornithine/N-succinyldiaminopimelate aminotransferase: MQE35_00215, MQE35_02510.
5) N-Acetylornithine + Carbamoyl phosphate => N-Acetyl-L-citrulline. Reaction R07245. No gene is listed for this step.
6) N-Acetyl-L-citrulline => L-Citrulline. N-Acetyl-L-citrulline + H2O <=> Acetate + L-Citrulline (R09107, EC 3.5.1.16). Catalysed by acetylornithine deacetylase: MQE35_00235.
7) L-Citrulline + L-Aspartate => N-(L-Arginino)succinate. ATP + L-Citrulline + L-Aspartate <=> AMP + Diphosphate + N-(L-Arginino)succinate (R01954, EC 6.3.4.5). Catalysed by argininosuccinate synthase: argG (MQE35_00205).
8) N-(L-Arginino)succinate => L-Arginine + Fumarate. N-(L-Arginino)succinate <=> Fumarate + L-Arginine (R01086, EC 4.3.2.1). Catalysed by argininosuccinate lyase: argH (MQE35_00240).

Reaction sequence 13 (genes listed for only part of it)
1) Phosphoenolpyruvate + D-Erythrose 4-phosphate => 2-Dehydro-3-deoxy-D-arabino-heptonate 7-phosphate. Reaction R01826. No gene is listed for this step.
2) 2-Dehydro-3-deoxy-D-arabino-heptonate 7-phosphate => 3-Dehydroquinate. 2-Dehydro-3-deoxy-D-arabino-heptonate 7-phosphate <=> 3-Dehydroquinate + Orthophosphate (R03083, EC 4.2.3.4). Catalysed by 3-dehydroquinate synthase: aroB (MQE35_17625).
3) 3-Dehydroquinate => 3-Dehydroshikimate. 3-Dehydroquinate <=> 3-Dehydroshikimate + H2O (R03084, EC 4.2.1.10). Catalysed by 3-dehydroquinate dehydratase II: aroQ (MQE35_01700).
4) 3-Dehydroshikimate => Shikimate. Reaction R02413. No gene is listed for this step.
5) Shikimate => Shikimate 3-phosphate. ATP + Shikimate <=> ADP + Shikimate 3-phosphate (R02412, EC 2.7.1.71). Catalysed by shikimate kinase: MQE35_03140.
6) Shikimate 3-phosphate => 5-O-(1-Carboxyvinyl)-3-phosphoshikimate. Phosphoenolpyruvate + Shikimate 3-phosphate <=> Orthophosphate + 5-O-(1-Carboxyvinyl)-3-phosphoshikimate (R03460, EC 2.5.1.19). Catalysed by 3-phosphoshikimate 1-carboxyvinyltransferase: aroA (MQE35_05915).
7) 5-O-(1-Carboxyvinyl)-3-phosphoshikimate => Chorismate. 5-O-(1-Carboxyvinyl)-3-phosphoshikimate <=> Chorismate + Orthophosphate (R01714, EC 4.2.3.5). Catalysed by chorismate synthase: aroC (MQE35_17080).

Reaction sequence 14
1) Chorismate <=> Prephenate (R01715, EC 5.4.99.5). Catalysed by chorismate mutase: MQE35_05955.
2) Prephenate => Phenylpyruvate. Prephenate <=> Phenylpyruvate + H2O + CO2 (R01373, EC 4.2.1.51). Catalysed by prephenate dehydratase: MQE35_05970.
3) Phenylpyruvate => L-Phenylalanine. L-Phenylalanine + 2-Oxoglutarate <=> Phenylpyruvate + L-Glutamate (R00694, EC 2.6.1.1, 2.6.1.9). Catalysed by aspartate aminotransferase: MQE35_03585, MQE35_14790; histidinol-phosphate aminotransferase: hisC.

Reaction sequence 15 (genes listed for only part of it)
1) 3-Phospho-D-glycerate <=> 3-Phosphonooxypyruvate. 3-Phospho-D-glycerate + NAD+ <=> 3-Phosphonooxypyruvate + NADH + H+ (R01513, EC 1.1.1.95). Catalysed by D-3-phosphoglycerate dehydrogenase / 2-oxoglutarate reductase: MQE35_10610, MQE35_16860.
2) 3-Phosphonooxypyruvate <=> O-Phospho-L-serine. O-Phospho-L-serine + 2-Oxoglutarate <=> 3-Phosphonooxypyruvate + L-Glutamate (R04173, EC 2.6.1.52). Catalysed by phosphoserine aminotransferase: serC (MQE35_16865).
3) O-Phospho-L-serine => L-Serine. Reaction R00582. No gene is listed for this step.

Reaction sequence 16 (genes listed for only part of it)
1) D-Ribulose 5-phosphate + Formaldehyde <=> D-arabino-Hex-3-ulose 6-phosphate. Reaction R05338. No gene is listed for this step.
2) D-arabino-Hex-3-ulose 6-phosphate <=> D-Fructose 6-phosphate. Reaction R05339. No gene is listed for this step.
3) D-Fructose 6-phosphate <=> D-Fructose 1,6-bisphosphate. ATP + D-Fructose 6-phosphate <=> ADP + D-Fructose 1,6-bisphosphate (R00756, EC 2.7.1.11). Catalysed by 6-phosphofructokinase 1: MQE35_15590, pfkA (MQE35_15635).
4) D-Fructose 1,6-bisphosphate <=> D-Glyceraldehyde 3-phosphate. D-Fructose 1,6-bisphosphate <=> Glycerone phosphate + D-Glyceraldehyde 3-phosphate (R01068, EC 4.1.2.13). Catalysed by fructose-bisphosphate aldolase, class II: fbaA (MQE35_13675).

Further reactions
  L-Threonine => 2-Oxobutanoate. L-Threonine <=> 2-Oxobutanoate + Ammonia (R00996, EC 4.3.1.19). Catalysed by threonine dehydratase: ilvA (MQE35_00030).
  L-Methionine => S-Adenosyl-L-methionine. Orthophosphate + Diphosphate + S-Adenosyl-L-methionine <=> ATP + L-Methionine + H2O (R00177, EC 2.5.1.6). Catalysed by S-adenosylmethionine synthetase: metK (MQE35_06040).
  N-Acetylornithine => L-Ornithine. N-Acetylornithine + H2O <=> Acetate + L-Ornithine (R00669, EC 3.5.1.16). Catalysed by acetylornithine deacetylase: MQE35_00235.
  3-(4-Hydroxyphenyl)pyruvate => L-Tyrosine. L-Tyrosine + 2-Oxoglutarate <=> 3-(4-Hydroxyphenyl)pyruvate + L-Glutamate (R00734, EC 2.6.1.1, 2.6.1.9). Catalysed by aspartate aminotransferase: MQE35_03585, MQE35_14790; histidinol-phosphate aminotransferase: hisC.
  L-Arogenate => L-Phenylalanine. L-Arogenate <=> L-Phenylalanine + H2O + CO2 (R00691, EC 4.2.1.51). Catalysed by prephenate dehydratase: MQE35_05970.
  L-Serine => O-Acetyl-L-serine. L-Serine + Acetyl-CoA <=> O-Acetyl-L-serine + CoA (R00586, EC 2.3.1.30). Catalysed by serine O-acetyltransferase: MQE35_18040.
  L-Serine + L-Homocysteine => L-Cystathionine. L-Serine + L-Homocysteine <=> L-Cystathionine + H2O (R01290, EC 4.2.1.22). Catalysed by cystathionine beta-synthase: MQE35_16675.
  D-Ribose 5-phosphate => 5-Phospho-alpha-D-ribose 1-diphosphate. ATP + D-Ribose 5-phosphate <=> AMP + 5-Phospho-alpha-D-ribose 1-diphosphate (R01049, EC 2.7.6.1). Catalysed by ribose-phosphate pyrophosphokinase: MQE35_10465.
  3-Methyl-2-oxobutanoic acid => alpha-Isopropylmalate. alpha-Isopropylmalate + CoA <=> Acetyl-CoA + 3-Methyl-2-oxobutanoic acid + H2O (R01213, EC 2.3.3.13). Catalysed by 2-isopropylmalate synthase: MQE35_16355.
  alpha-Isopropylmalate => (2R,3S)-3-Isopropylmalate. (2R,3S)-3-Isopropylmalate <=> alpha-Isopropylmalate (R10170, EC 4.2.1.33). Catalysed by 3-isopropylmalate/(R)-2-methylmalate dehydratase large subunit: leuC; 3-isopropylmalate/(R)-2-methylmalate dehydratase small subunit: leuD.
  (2R,3S)-3-Isopropylmalate => 4-Methyl-2-oxopentanoate. (2R,3S)-3-Isopropylmalate + NAD+ <=> 4-Methyl-2-oxopentanoate + CO2 + NADH + H+ (R10052, EC 1.1.1.85). Catalysed by 3-isopropylmalate dehydrogenase: leuB.
  L-Aspartate <=> Oxaloacetate. L-Aspartate + 2-Oxoglutarate <=> Oxaloacetate + L-Glutamate (R00355, EC 2.6.1.1). Catalysed by aspartate aminotransferase: MQE35_03585, MQE35_14790.
  L-Aspartate => L-Asparagine. ATP + L-Aspartate + L-Glutamine + H2O <=> AMP + Diphosphate + L-Asparagine + L-Glutamate (R00578, EC 6.3.5.4). Catalysed by asparagine synthase (glutamine-hydrolysing): asnB (MQE35_12370).
  L-Glutamate => L-Glutamine. ATP + L-Glutamate + Ammonia <=> ADP + Orthophosphate + L-Glutamine (R00253, EC 6.3.1.2). Catalysed by glutamine synthetase: MQE35_13525, MQE35_13530.
  L-Glutamine => L-Glutamate. 2 L-Glutamate + NADP+ <=> L-Glutamine + 2-Oxoglutarate + NADPH + H+ (R00114, EC 1.4.1.13). Catalysed by glutamate synthase (NADPH) large chain: gltB (MQE35_13290); glutamate synthase (NADPH) small chain: MQE35_13295.
  L-Threonine <=> Glycine. L-Threonine <=> Glycine + Acetaldehyde (R00751, EC 4.1.2.48). Catalysed by threonine aldolase: MQE35_16650.
  Glycine <=> L-Serine. 5,10-Methylenetetrahydrofolate + Glycine + H2O <=> Tetrahydrofolate + L-Serine (R00945, EC 2.1.2.1). Catalysed by glycine hydroxymethyltransferase: MQE35_18060.
  L-Serine => Pyruvate. L-Serine <=> Pyruvate + Ammonia (R00220, EC 4.3.1.19). Catalysed by threonine dehydratase: ilvA.
  O-Acetyl-L-serine => S-Sulfo-L-cysteine. O-Acetyl-L-serine + Thiosulfate <=> S-Sulfo-L-cysteine + Acetate (R03132, EC 2.5.1.144). Catalysed by S-sulfo-L-cysteine synthase (O-acetyl-L-serine-dependent): cysM (MQE35_18045).
  L-Histidinol => L-Histidine. L-Histidinol + 2 NAD+ + H2O <=> L-Histidine + 2 NADH + 2 H+ (R01158, EC 1.1.1.23). Catalysed by histidinol dehydrogenase: hisD.
  L-Leucine <=> 4-Methyl-2-oxopentanoate. L-Leucine + 2-Oxoglutarate <=> 4-Methyl-2-oxopentanoate + L-Glutamate (R01090, EC 2.6.1.42). Catalysed by branched-chain amino acid aminotransferase: MQE35_00745, MQE35_03300.

The pathway described above: Biosynthesis of amino acids - Abyssalbus ytuae
KEGG pathway fbm01230
Class: Pathway map

This map presents a modular architecture of the biosynthesis pathways of twenty amino acids, which may be viewed as consisting of the core part and its extensions. The core part is the KEGG module for conversion of three-carbon compounds from glyceraldehyde-3P to pyruvate, together with the pathways around serine and glycine. This KEGG module is the most conserved one in the KEGG MODULE database and is found in almost all the completely sequenced genomes. The extensions are the pathways containing the reaction modules RM001, RM033, RM032, and RM002 for biosynthesis of branched-chain amino acids (left) and basic amino acids (bottom), and the pathways for biosynthesis of histidine and aromatic amino acids (top right). It is interesting to note that the so-called essential amino acids that cannot be synthesized in human and other organisms generally appear in these extensions. Furthermore, the bottom extension of basic amino acids appears to be most divergent containing multiple pathways for lysine biosynthesis and multiple gene sets for arginine biosynthesis.

Modules complete in this genome
  Lysine biosynthesis, DAP aminotransferase pathway, aspartate => lysine (M00527)
  Valine/isoleucine biosynthesis, pyruvate => valine / 2-oxobutanoate => isoleucine (M00019)
  Tryptophan biosynthesis, chorismate => tryptophan (M00023)
  Histidine biosynthesis, PRPP => histidine (M00026)
  Citrate cycle, first carbon oxidation, oxaloacetate => 2-oxoglutarate (M00010)
  Glycolysis, core module involving three-carbon compounds (M00002)
  PRPP biosynthesis, ribose-5P => PRPP (M00005)
  Pentose phosphate pathway, non-oxidative phase, fructose-6P => ribose-5P (M00007)
  Threonine biosynthesis, aspartate => homoserine => threonine (M00018)
  Isoleucine biosynthesis, pyruvate => 2-oxobutanoate (M00535)
  Isoleucine biosynthesis, threonine => 2-oxobutanoate => isoleucine (M00570)
  Leucine biosynthesis, 2-oxoisovalerate => 2-oxoisocaproate (M00432)
